methylaspartate cycle in an organism or community that the file does not name
Subsystem of filtered-Reactions.tbl (DriesClose/Validation-PaRMMoSaHN), a genome-scale metabolic model of an organism or community that the file does not name. It holds 22 reactions and 7 genes.

1. acetyl-CoA:oxaloacetate C-acetyltransferase (thioester-hydrolysing) (rxn00256_c0), EC 2.3.3.3, 2.3.3.16, 2.3.3.1, 4.1.3.7
   H2O + Acetyl-CoA + Oxaloacetate → H+ + CoA + Citrate  (cytosol)
   Genes: MAHDIM_06865

2. citrate hydroxymutase (rxn00973_c0), EC 4.2.1.3, 4.2.1.4
   Citrate ⇌ Isocitrate  (cytosol)
   Genes: MAHDIM_03775

3. Isocitrate:NADP+ oxidoreductase (decarboxylating) (rxn00198_c0), EC 1.1.1.42
   NADP + Isocitrate → CO2 + 2-Oxoglutarate + NADPH  (cytosol)
   Genes: MAHDIM_03780

4. Isocitrate:NADP+ oxidoreductase (decarboxylating) (rxn01387_c0), EC 1.1.1.42
   NADP + Isocitrate ⇌ H+ + NADPH + Oxalosuccinate  (cytosol)
   Genes: MAHDIM_03780

5. oxalosuccinate carboxy-lyase (2-oxoglutarate-forming) (rxn00199_c0), EC 1.1.1.42
   H+ + Oxalosuccinate → CO2 + 2-Oxoglutarate  (cytosol)
   Genes: MAHDIM_03780

6. Isocitrate:NADP+ oxidoreductase (rxn15278_c0), EC 1.1.1.42
   NADP + D-threo-Isocitric acid ⇌ H+ + NADPH + Oxalosuccinate  (cytosol)
   Genes: MAHDIM_03780

7. Isocitrate:NADP+ oxidoreductase (rxn15279_c0), EC 1.1.1.42
   NADP + D-erythro-Isocitric acid ⇌ H+ + NADPH + Oxalosuccinate  (cytosol)
   Genes: MAHDIM_03780

8. isocitrate hydro-lyase (cis-aconitate-forming) (rxn01388_c0), EC 4.2.1.3, 4.2.1.4
   Isocitrate ⇌ H2O + cis-Aconitate  (cytosol)
   Genes: MAHDIM_03775

9. citrate hydro-lyase (cis-aconitate-forming) (rxn00974_c0), EC 4.2.1.3, 4.2.1.4
   Citrate ⇌ H2O + cis-Aconitate  (cytosol)
   Genes: MAHDIM_03775

10. isocitrate hydro-lyase (cis-aconitate-forming) (rxn15280_c0), EC 4.2.1.3, 4.2.1.4
   D-threo-Isocitric acid ⇌ H2O + cis-Aconitate  (cytosol)
   Genes: MAHDIM_03775

11. isocitrate hydro-lyase (cis-aconitate-forming) (rxn15281_c0), EC 4.2.1.3, 4.2.1.4
   D-erythro-Isocitric acid ⇌ H2O + cis-Aconitate  (cytosol)
   Genes: MAHDIM_03775

12. citrate hydroxymutase (rxn15171_c0), EC 4.2.1.3, 4.2.1.4
   Citrate ⇌ D-threo-Isocitric acid  (cytosol)
   Genes: MAHDIM_03775

13. Isocitrate:NADP+ oxidoreductase (decarboxylating) (rxn15022_c0), EC 1.1.1.42
   NADP + D-threo-Isocitric acid → CO2 + 2-Oxoglutarate + NADPH  (cytosol)
   Genes: MAHDIM_03780

14. citrate hydroxymutase (rxn15172_c0), EC 4.2.1.3, 4.2.1.4
   Citrate ⇌ D-erythro-Isocitric acid  (cytosol)
   Genes: MAHDIM_03775

15. Isocitrate:NADP+ oxidoreductase (decarboxylating) (rxn15023_c0), EC 1.1.1.42
   NADP + D-erythro-Isocitric acid → CO2 + 2-Oxoglutarate + NADPH  (cytosol)
   Genes: MAHDIM_03780

16. (S)-malate hydro-lyase (fumarate-forming) (rxn00799_c0), EC 4.2.1.2
   L-Malate ⇌ H2O + Fumarate  (cytosol)

17. fumarate reductase (rxn08527_c0), EC 1.3.5.1
   Fumarate + Menaquinol 8 → Succinate + Menaquinone 8  (cytosol)
   Genes: (MAHDIM_02485 or MAHDIM_07070 or MAHDIM_07075) and MAHDIM_06420

18. fumarate reductase complex (i.e. FRD, involved in anaerobic respiration, repressed in aerobic respiration) (rxn09272_c0), EC 1.3.5.1
   Succinate + Ubiquinone-8 → Fumarate + Ubiquinol-8  (cytosol)

19. fumarate reductase (rxn08528_c0), EC 1.3.5.1
   Fumarate + 2-Demethylmenaquinol 8 → Succinate + 2-Demethylmenaquinone 8  (cytosol)
   Genes: (MAHDIM_02485 or MAHDIM_07070 or MAHDIM_07075) and MAHDIM_06420

20. Succinic dehydrogenase (rxn09417_c0), EC 1.3.5.1
   Succinate + Ubiquinone-6 → Fumarate + Ubiquinol-6  (cytosol)

21. succinate dehydrogenase (menaquinol 7:0 proton) (rxn13706_c0), EC 1.3.5.1
   Fumarate [cytosol] + mql7 [extracellular space] ⇌ Succinate [cytosol] + Menaquinone 7 [extracellular space]
   Genes: (MAHDIM_02485 or MAHDIM_07070 or MAHDIM_07075) and MAHDIM_06420

22. succinate dehydrogenase (methylmenaquinol 7: 0proton) (rxn13707_c0), EC 1.3.5.1
   Fumarate [cytosol] + methymenaquinol 7 [extracellular space] → Succinate [cytosol] + methylmenaquinone 7 [extracellular space]
   Genes: (MAHDIM_02485 or MAHDIM_07070 or MAHDIM_07075) and MAHDIM_06420

Genes: MAHDIM_03780, MAHDIM_06865, MAHDIM_03775, MAHDIM_02485, MAHDIM_07070, MAHDIM_07075, MAHDIM_06420